Stickland Reaction in an organism or community that the file does not name
Subsystem of SRR9205534.asm1 (Gibbons-Lab/2021_microbiome_course_data), a genome-scale metabolic model of an organism or community that the file does not name. It holds 3 reactions and 2 genes.
The model file names no subsystems; reactions are grouped by the subsystem or pathway that their identifiers have in BiGG, VMH, KEGG or MetaCyc, so a group may be only a fragment of its pathway.

reaction | equation | compartment | EC | gene rule | PMID
ILETA2: Branched-chain-amino-acid transaminase | (S)-3-Methyl-2-oxopentanoate + L-Glutamate ⇌ 2-Oxoglutarate + L-Isoleucine | cytosol | - | k141_38_88 | -
OIVD2E | (S)-3-Methyl-2-oxopentanoate + CoA + 4 H+ + NAD+ → CO2 + 2-methylbutanoyl-CoA + NADH | cytosol | - | - | -
VOR2bE | 3-Methyl-2-oxobutanoate + CoA + Oxidized ferredoxin → CO2 + Reduced ferredoxin + H+ + Isobutyryl-CoA | cytosol | - | k141_45_155 | -

Genes: k141_38_88, k141_45_155